A KEGG organism pathway
Organism: Enterobacter hormaechei subsp. xiangfangensis 34399 (Prokaryotes > Bacteria > Enterobacteria > Enterobacter)
Projected from a reference pathway through KEGG orthologs, so not all of it need apply to this organism.

[Genes]
  LI66_05155: heat shock protein 90 [K04079]
  LI66_06055: tRNA-Met [K14230]
  LI66_06075: tRNA-Met [K14230]
  LI66_13385: tRNA-Met [K14230]
  LI66_18075: tRNA-Met [K14230]
  LI66_18080: tRNA-Met [K14230]
  LI66_18085: tRNA-Met [K14230]
  LI66_19460: tRNA-Met [K14230]
  LI66_19915: tRNA-Met [K14230]
  dnaK (LI66_03400): molecular chaperone DnaK [K04043]
  groEL (LI66_01940): molecular chaperone GroEL [K04077; EC 5.6.1.7]
  LI66_12530: transporter [K07232; EC 4.3.2.7]

This pathway is Integrated stress response (ISR) signaling pathway - Enterobacter hormaechei subsp. xiangfangensis 34399.
KEGG pathway eclx04156
Class: Cellular Processes > Cell growth and death
